One subsystem of Gut microbiome atlas model msp_0921, a genome-scale metabolic model of Ruminococcus sp. UBA1828 (metagenomic species pangenome msp_0921): 36 reactions.
The model file names no subsystems; reactions are grouped by the subsystem or pathway that their identifiers have in BiGG, VMH, KEGG or MetaCyc, so a group may be only a fragment of its pathway.

reaction | equation | compartment | EC | gene rule | PMID
ATP:CMP phosphotransferase | ATP + CMP <=> ADP + CDP | cytosol | 2.7.4.14 | - | -
ATP:cytidine 5'-phosphotransferase | ATP + Cytidine => ADP + CMP | cytosol | 2.7.1.48 | - | -
GTP:cytidine 5'-phosphotransferase | GTP + Cytidine => GDP + CMP | cytosol | 2.7.1.48 | - | -
Carbon-dioxide:L-glutamine amido-ligase (ADP-forming, | H2O + 2 ATP + L-Glutamine + H2CO3 => 2 ADP + Phosphate + L-Glutamate + H+ + Carbamoylphosphate | cytosol | 6.3.5.5 | - | -
Carbamoyl-phosphate:L-aspartate carbamoyltransferase | L-Aspartate + Carbamoylphosphate => Phosphate + 2 H+ + N-Carbamoyl-L-aspartate | cytosol | 2.1.3.2 | - | -
(S)-Dihydroorotate amidohydrolase | H2O + S-Dihydroorotate <=> H+ + N-Carbamoyl-L-aspartate | cytosol | 3.5.2.3 | - | -
ITP:cytidine 5'-phosphotransferase | ITP + Cytidine => CMP + IDP | cytosol | 2.7.1.48 | - | -
P1,P4-Bis(5'-nucleosyl)-tetraphosphate nucleotidohydrolase | H2O + UppppU => UTP + UMP | cytosol | 3.6.1.17 | - | -
UTP:cytidine 5'-phosphotransferase | UTP + Cytidine => UDP + CMP | cytosol | 2.7.1.48 | - | -
UTP:ammonia ligase(ADP-forming) | ATP + NH3 + UTP <=> ADP + Phosphate + CTP + 2 H+ | cytosol | 6.3.4.2 | - | -
UTP:ammonia ligase(ADP-forming) | H2O + ATP + L-Glutamine + UTP => ADP + Phosphate + L-Glutamate + CTP + 2 H+ | cytosol | 6.3.4.2 | - | -
UTP:uridine 5'-phosphotransferase | UTP + Uridine => UDP + UMP | cytosol | 2.7.1.48 | - | -
ATP:nucleoside-phosphate phosphotransferase | ATP + UMP <=> ADP + UDP | cytosol | 2.7.4.4, 2.7.4.14, 2.7.4.22, 2.7.4.- | - | -
Orotidine-5'-phosphate carboxy-lyase | H+ + Orotidylic acid <=> CO2 + UMP | cytosol | 4.1.1.23 | - | -
Ribonucleotide reductase: UTP | UTP + trdrd => H2O + dUTP + trdox | cytosol | 1.17.4.2 | - | -
dUTP nucleotidohydrolase | H2O + dUTP => PPi + dUMP | cytosol | 3.6.1.19, 3.6.1.23 | - | -
ATP:dTMP phosphotransferase | ATP + dUMP <=> ADP + dUDP | cytosol | 2.7.4.4, 2.7.4.9 | - | -
5'-nucleotidase (dUMP) | H2O + dUMP => Phosphate + H+ + Deoxyuridine | cytosol | 3.1.3.5, 3.1.3.5 | - | -
ATP:deoxyuridine 5'-phosphotransferase | ATP + Deoxyuridine => ADP + dUMP | cytosol | 2.7.1.21 | - | -
deoxyuridine:orthophosphate 2-deoxy-D-ribosyltransferase | Phosphate + H+ + Deoxyuridine <=> Uracil + deoxyribose-1-phosphate | cytosol | 2.4.2.1, 2.4.2.4, 2.4.2.23, 2.4.2.2 | - | -
Uridine:orthophosphate ribosyltransferase | Phosphate + H+ + Uridine <=> Uracil + Ribose 1-phosphate | cytosol | 2.4.2.2, 2.4.2.3 | - | -
Cytidine:orthophosphate alpha-D-ribosyltransferase | Phosphate + H+ + Cytidine <=> Cytosine + Ribose 1-phosphate | cytosol | 2.4.2.2 | - | -
Thymidine:orthophosphate deoxyribosyltransferase | Phosphate + H+ + Thymidine <=> Thymine + deoxyribose-1-phosphate | cytosol | 2.4.2.4 | - | -
dUTP:uridine 5'-phosphotransferase | Uridine + dUTP => UMP + dUDP | cytosol | 2.7.1.48 | - | -
dUTP:cytidine 5'-phosphotransferase | dUTP + Cytidine => CMP + dUDP | cytosol | 2.7.1.48 | - | -
(S)-Dihydroorotate:(acceptor) oxidoreductase | NADH + H+ + Orotate => NAD + S-Dihydroorotate | cytosol | 1.3.1.14, 1.3.99.11, 1.3.3.2 | - | -
Orotidine-5'-phosphate:pyrophosphate phosphoribosyltransferase | PRPP + Orotate => PPi + Orotidylic acid | cytosol | 2.4.2.10 | - | -
Cytidine aminohydrolase | H2O + H+ + Cytidine => NH3 + Uridine | cytosol | 3.5.4.5 | - | -
ATP:uridine 5'-phosphotransferase | ATP + Uridine => ADP + UMP | cytosol | 2.7.1.48 | - | -
GTP:uridine 5'-phosphotransferase | GTP + Uridine => GDP + UMP | cytosol | 2.7.1.48 | - | -
ITP:uridine 5'-phosphotransferase | ITP + Uridine => IDP + UMP | cytosol | 2.7.1.48 | - | -
dGTP:uridine 5'-phosphotransferase | dGTP + Uridine => UMP + dGDP | cytosol | 2.7.1.48 | - | -
dGTP:cytidine 5'-phosphotransferase | dGTP + Cytidine => CMP + dGDP | cytosol | 2.7.1.48 | - | -
ATP:dTMP phosphotransferase | ATP + dTMP <=> ADP + dTDP | cytosol | 2.7.4.12, 2.7.4.9 | - | -
Deoxycytidine aminohydrolase | H2O + H+ + Deoxycytidine => NH3 + Deoxyuridine | cytosol | 3.5.4.14, 3.5.4.5 | - | -
TRDR | NADP + trdrd => NADPH + H+ + trdox | cytosol | 1.6.4.5, 1.8.1.9 | - | -

Subsystem: Pyrimidine metabolism